# Metabolic pathways - Pseudomonas atacamensis (part 7 of 7)
KEGG pathway pata01100
Organism: Pseudomonas atacamensis (Prokaryotes > Bacteria > other Gammaproteobacteria > Pseudomonas)
The steps and any description are KEGG's general ones. This genome's genes are matched to them by orthology.
Only part of this genome's gene assignments is listed here.

Further reactions
- Propanoate <=> Propanoyl-CoA. ATP + Propanoate + CoA <=> AMP + Diphosphate + Propanoyl-CoA (R00925, EC 6.2.1.1). Catalysed by acetyl-CoA synthetase: acs, JWU58_13675.
- myo-Inositol 4-phosphate <=> myo-Inositol. myo-Inositol 4-phosphate + H2O <=> myo-Inositol + Orthophosphate (R01186, EC 3.1.3.25). Catalysed by myo-inositol-1(or 4)-monophosphatase: JWU58_05930.
- Glycerone <=> Glycerol. Glycerol + NAD+ <=> Glycerone + NADH + H+ (R01034, EC 1.1.1.6). Catalysed by glycerol dehydrogenase: JWU58_14420.
- Agmatine <=> N-Carbamoylputrescine. Agmatine + H2O <=> N-Carbamoylputrescine + Ammonia (R01416, EC 3.5.3.12). Catalysed by agmatine deiminase: aguA (JWU58_25940).
- N-Carbamoylputrescine <=> Putrescine. N-Carbamoylputrescine + H2O <=> Putrescine + CO2 + Ammonia (R01152, EC 3.5.1.53). Catalysed by N-carbamoylputrescine amidase: aguB (JWU58_25945).
- L-Noradrenaline <=> 3,4-Dihydroxymandelaldehyde. L-Noradrenaline + H2O + Oxygen <=> 3,4-Dihydroxymandelaldehyde + Ammonia + Hydrogen peroxide (R02532, EC 1.4.3.4). Catalysed by monoamine oxidase: JWU58_02635.
- 3,4-Dihydroxymandelaldehyde <=> L-Adrenaline. L-Adrenaline + H2O + Oxygen <=> 3,4-Dihydroxymandelaldehyde + Methylamine + Hydrogen peroxide (R02919, EC 1.4.3.4). Catalysed by monoamine oxidase: JWU58_02635.
- L-Metanephrine <=> 3-Methoxy-4-hydroxyphenylglycolaldehyde. L-Metanephrine + H2O + Oxygen <=> 3-Methoxy-4-hydroxyphenylglycolaldehyde + Hydrogen peroxide + Methylamine (R04894, EC 1.4.3.4). Catalysed by monoamine oxidase: JWU58_02635.
- 3,4-Dihydroxymandelaldehyde <=> 3,4-Dihydroxyphenylethyleneglycol. 3,4-Dihydroxyphenylethyleneglycol + NAD+ <=> 3,4-Dihydroxymandelaldehyde + NADH + H+ (R04880, EC 1.1.1.1). Catalysed by S-(hydroxymethyl)glutathione dehydrogenase / alcohol dehydrogenase: JWU58_21945; alcohol dehydrogenase: yiaY (JWU58_21050).
- L-Normetanephrine <=> 3-Methoxy-4-hydroxyphenylglycolaldehyde. L-Normetanephrine + H2O + Oxygen <=> 3-Methoxy-4-hydroxyphenylglycolaldehyde + Ammonia + Hydrogen peroxide (R04893, EC 1.4.3.4). Catalysed by monoamine oxidase: JWU58_02635.
- Creatinine <=> N-Methylhydantoin. Creatinine + H2O <=> N-Methylhydantoin + Ammonia (R02922, EC 3.5.4.21). Catalysed by cytosine/creatinine deaminase: codA.
- L-Glutamate 5-semialdehyde <=> L-Glutamate. L-Glutamate 5-semialdehyde + NAD+ + H2O <=> L-Glutamate + NADH + H+ (R00245, EC 1.2.1.88). Catalysed by RHH-type transcriptional regulator, proline utilization regulon repressor / proline dehydrogenase / delta 1-pyrroline-5-carboxylate dehydrogenase: putA.
- 3'-Phosphoadenylyl sulfate <=> Adenylyl sulfate. 3'-Phosphoadenylyl sulfate + H2O <=> Adenylyl sulfate + Orthophosphate (R00508, EC 3.1.3.7). Catalysed by 3'(2'), 5'-bisphosphate nucleotidase: cysQ (JWU58_25980).
- sn-Glycerol 3-phosphate <=> Glycerol. ATP + Glycerol <=> ADP + sn-Glycerol 3-phosphate (R00847, EC 2.7.1.30). Catalysed by glycerol kinase: glpK (JWU58_06335).
- sn-Glycerol 3-phosphate <=> 1-Acyl-sn-glycerol 3-phosphate. Acyl phosphate + sn-Glycerol 3-phosphate <=> 1-Acyl-sn-glycerol 3-phosphate + Orthophosphate (R12241, EC 2.3.1.275). Catalysed by acyl phosphate:glycerol-3-phosphate acyltransferase: plsY (JWU58_03285).
- 1,2-Diacyl-sn-glycerol <=> Phosphatidate. ATP + 1,2-Diacyl-sn-glycerol <=> ADP + Phosphatidate (R02240, EC 2.7.1.107). Catalysed by diacylglycerol kinase (ATP): JWU58_21645.
- N-Acetyl-D-glucosamine 6-phosphate <=> D-Glucosamine 6-phosphate. N-Acetyl-D-glucosamine 6-phosphate + H2O <=> D-Glucosamine 6-phosphate + Acetate (R02059, EC 3.5.1.25). Catalysed by N-acetylglucosamine-6-phosphate deacetylase: nagA (JWU58_22510).
- Ethanolamine <=> Acetaldehyde. Ethanolamine <=> Acetaldehyde + Ammonia (R00749, EC 4.3.1.7). Catalysed by ethanolamine ammonia-lyase small subunit: eutC (JWU58_04105).
- CDP-diacylglycerol <=> Phosphatidylglycerophosphate. CDP-diacylglycerol + sn-Glycerol 3-phosphate <=> CMP + Phosphatidylglycerophosphate (R01801, EC 2.7.8.5). Catalysed by CDP-diacylglycerol---glycerol-3-phosphate 3-phosphatidyltransferase: pgsA (JWU58_14910).
- D-Glucose 6-phosphate <=> D-Glucose. ATP + D-Glucose <=> ADP + D-Glucose 6-phosphate (R00299, EC 2.7.1.2). Catalysed by glucokinase: JWU58_07110.
- D-Glucose 6-phosphate <=> D-Fructose 6-phosphate (R00771, EC 5.3.1.9). Catalysed by glucose-6-phosphate isomerase: pgi.
- Glutathione <=> Cys-Gly. Glutathione + H2O <=> Cys-Gly + L-Glutamate (R00494, EC 3.4.19.13). Catalysed by gamma-glutamyltranspeptidase / glutathione hydrolase: ggt (JWU58_05225), ggt (JWU58_10805).
- Cys-Gly <=> Glycine + L-Cysteine. Cys-Gly + H2O <=> L-Cysteine + Glycine (R00899, EC 3.4.11.2). Catalysed by aminopeptidase N: pepN (JWU58_16585).
- Glutathione <=> (5-L-Glutamyl)-L-amino acid. Glutathione + L-Amino acid <=> Cys-Gly + (5-L-Glutamyl)-L-amino acid (R01262, EC 2.3.2.2). Catalysed by gamma-glutamyltranspeptidase / glutathione hydrolase: ggt.
- Glutathione <=> R-S-Glutathione. RX + Glutathione <=> Halide + R-S-Glutathione (R03522, EC 2.5.1.18). Catalysed by glutathione S-transferase: JWU58_00700, JWU58_01700, JWU58_06850, JWU58_08020, JWU58_11885, JWU58_12115.
- R-S-Glutathione <=> R-S-Cysteinylglycine. R-S-Glutathione + H2O <=> R-S-Cysteinylglycine + L-Glutamate (R03916, EC 2.3.2.2). Catalysed by gamma-glutamyltranspeptidase / glutathione hydrolase: ggt.
- R-S-Cysteinylglycine <=> S-Substituted L-cysteine. R-S-Cysteinylglycine + H2O <=> S-Substituted L-cysteine + Glycine (R04951, EC 3.4.11.2). Catalysed by aminopeptidase N: pepN.
- Glutathione disulfide <=> Glutathione. 2 Glutathione + NADP+ <=> Glutathione disulfide + NADPH + H+ (R00115, EC 1.8.1.7). Catalysed by glutathione reductase (NADPH): gorA (JWU58_12555).
- Glutathione disulfide <=> Glutathione. Hydrogen peroxide + 2 Glutathione <=> Glutathione disulfide + 2 H2O (R00274, EC 1.11.1.9). Catalysed by glutathione peroxidase: JWU58_08950, JWU58_19405.
- Peptide <=> L-Proline. Peptide + H2O <=> L-Proline + Peptide (R00135, EC 3.4.11.5). Catalysed by proline iminopeptidase: pip (JWU58_25540).
- L-Asparagine <=> L-Aspartate. L-Asparagine + H2O <=> L-Aspartate + Ammonia (R00485, EC 3.5.1.38). Catalysed by glutamin-(asparagin-)ase: JWU58_17720.
- Nitrile <=> Ammonia. Nitrile + 2 H2O <=> Carboxylate + Ammonia (R00540, EC 3.5.5.1). Catalysed by nitrilase: JWU58_13940.
- L-Asparagine <=> L-Aspartate. ATP + L-Aspartate + L-Glutamine + H2O <=> AMP + Diphosphate + L-Asparagine + L-Glutamate (R00578, EC 6.3.5.4). Catalysed by asparagine synthase (glutamine-hydrolysing): JWU58_08420.
- ITP <=> IMP. ITP + H2O <=> IMP + Diphosphate (R00720, EC 3.6.1.66). Catalysed by XTP/dITP diphosphohydrolase: rdgB; nucleoside triphosphate diphosphatase: mazG.
- ITP <=> IDP. ATP + IDP <=> ADP + ITP (R00722, EC 2.7.4.6). Catalysed by nucleoside-diphosphate kinase: ndk.
- Ethanol <=> Acetaldehyde. Ethanol + NADP+ <=> Acetaldehyde + NADPH + H+ (R00746, EC 1.1.1.2). Catalysed by alcohol dehydrogenase (NADP+): JWU58_08320, JWU58_16490.
- Ethanol <=> Acetaldehyde. Ethanol + NAD+ <=> Acetaldehyde + NADH + H+ (R00754, EC 1.1.1.1). Catalysed by S-(hydroxymethyl)glutathione dehydrogenase / alcohol dehydrogenase: JWU58_21945; alcohol dehydrogenase: yiaY.
- D-Ribose <=> D-Ribose 5-phosphate. ATP + D-Ribose <=> ADP + D-Ribose 5-phosphate (R01051, EC 2.7.1.15). Catalysed by ribokinase: rbsK (JWU58_17690).
- ADP-ribose <=> D-Ribose 5-phosphate. ADP-ribose + H2O <=> AMP + D-Ribose 5-phosphate (R01054, EC 3.6.1.-). Catalysed by ADP compounds hydrolase: nudE (JWU58_25985).
- 2-Oxosuccinamate <=> Oxaloacetate. 2-Oxosuccinamate + H2O <=> Oxaloacetate + Ammonia (R00348, EC 3.5.1.3). Catalysed by omega-amidase: JWU58_06035.
- 5-Methylcytosine <=> Thymine. 5-Methylcytosine + H2O <=> Thymine + Ammonia (R01411, EC 3.5.4.1). Catalysed by cytosine/creatinine deaminase: codA.
- D-Xylose <=> D-Xylulose (R01432, EC 5.3.1.5). Catalysed by xylose isomerase: xylA.
- Cob(I)alamin <=> Cobamide coenzyme. ATP + Cob(I)alamin <=> Triphosphate + Cobamide coenzyme (R01492, EC 2.5.1.17). Catalysed by cob(I)alamin adenosyltransferase: cobO.
- 2-Amino-2-deoxy-D-gluconate <=> 2-Dehydro-3-deoxy-D-gluconate. 2-Amino-2-deoxy-D-gluconate <=> 2-Dehydro-3-deoxy-D-gluconate + Ammonia (R01544, EC 4.3.1.9). Catalysed by glucosaminate ammonia-lyase: trxB (JWU58_23070).
- Deoxycytidine <=> dCMP. dCMP + H2O <=> Deoxycytidine + Orthophosphate (R01664, EC 3.1.3.5). Catalysed by 5'/3'-nucleotidase: surE.
- Pyridoxal <=> Pyridoxamine. Pyridoxamine + H2O + Oxygen <=> Pyridoxal + Ammonia + Hydrogen peroxide (R01710, EC 1.4.3.5). Catalysed by pyridoxamine 5'-phosphate oxidase: pdxH.
- Pyridoxal <=> Pyridoxine. Pyridoxine + Oxygen <=> Pyridoxal + Hydrogen peroxide (R01711, EC 1.4.3.5). Catalysed by pyridoxamine 5'-phosphate oxidase: pdxH.
- (R)-S-Lactoylglutathione <=> (R)-Lactate. (R)-S-Lactoylglutathione + H2O <=> Glutathione + (R)-Lactate (R01736, EC 3.1.2.6). Catalysed by hydroxyacylglutathione hydrolase: JWU58_05520, gloB (JWU58_16660).
- 2-Keto-D-gluconic acid <=> D-Gluconic acid. D-Gluconic acid + NADP+ <=> 2-Keto-D-gluconic acid + NADPH + H+ (R01739, EC 1.1.1.215). Catalysed by glyoxylate/hydroxypyruvate/2-ketogluconate reductase: JWU58_22855.
- O-Acetyl-L-homoserine <=> L-Homoserine. Acetyl-CoA + L-Homoserine <=> CoA + O-Acetyl-L-homoserine (R01776, EC 2.3.1.31). Catalysed by homoserine O-acetyltransferase/O-succinyltransferase: JWU58_02465.
- N-Methylhistamine <=> Methylimidazole acetaldehyde. N-Methylhistamine + H2O + Oxygen <=> Methylimidazole acetaldehyde + Ammonia + Hydrogen peroxide (R04674, EC 1.4.3.4). Catalysed by monoamine oxidase: JWU58_02635.
- (S)-Lactaldehyde <=> Methylglyoxal. (S)-Lactaldehyde + NAD+ <=> Methylglyoxal + NADH + H+ (R10715, EC 1.1.1.6). Catalysed by glycerol dehydrogenase: JWU58_14420.
- Nicotinamide-beta-riboside <=> Nicotinamide D-ribonucleotide. Nicotinamide D-ribonucleotide + H2O <=> Nicotinamide-beta-riboside + Orthophosphate (R02323, EC 3.1.3.5). Catalysed by 5'/3'-nucleotidase: surE.
- Nicotinamide D-ribonucleotide <=> NAD+. NAD+ + H2O <=> AMP + Nicotinamide D-ribonucleotide (R00103, EC 3.6.1.22, 3.6.1.9). Catalysed by NAD+ diphosphatase: nudC; nucleoside triphosphate diphosphatase: mazG.
- Nicotinamide D-ribonucleotide <=> NAD+. ATP + Nicotinamide D-ribonucleotide <=> Diphosphate + NAD+ (R00137, EC 2.7.7.18). Catalysed by nicotinate-nucleotide adenylyltransferase: nadD.
- Deoxyuridine <=> dUMP. dUMP + H2O <=> Deoxyuridine + Orthophosphate (R02102, EC 3.1.3.5). Catalysed by 5'/3'-nucleotidase: surE.
- (R)-S-Lactoylglutathione <=> Methylglyoxal. (R)-S-Lactoylglutathione <=> Glutathione + Methylglyoxal (R02530, EC 4.4.1.5). Catalysed by lactoylglutathione lyase: gloA (JWU58_12580).
- 2-Keto-D-gluconic acid <=> 6-Phospho-2-dehydro-D-gluconate. ATP + 2-Keto-D-gluconic acid <=> ADP + 6-Phospho-2-dehydro-D-gluconate (R02658, EC 2.7.1.13). Catalysed by dehydrogluconokinase: JWU58_12650.
- 6-Phospho-2-dehydro-D-gluconate <=> 6-Phospho-D-gluconate. 6-Phospho-D-gluconate + NAD+ <=> 6-Phospho-2-dehydro-D-gluconate + NADH + H+ (R02032, EC 1.1.1.43). Catalysed by phosphogluconate 2-dehydrogenase: JWU58_12640.
- 6-Phospho-2-dehydro-D-gluconate <=> 6-Phospho-D-gluconate. 6-Phospho-D-gluconate + NADP+ <=> 6-Phospho-2-dehydro-D-gluconate + NADPH + H+ (R02034, EC 1.1.1.43). Catalysed by phosphogluconate 2-dehydrogenase: JWU58_12640.
- beta-D-Fructose 6-phosphate <=> alpha-D-Glucose 6-phosphate. alpha-D-Glucose 6-phosphate <=> beta-D-Fructose 6-phosphate (R02740, EC 5.3.1.9). Catalysed by glucose-6-phosphate isomerase: pgi.
- 2-Deoxy-D-ribose 5-phosphate <=> Deoxyribose. 2-Deoxy-D-ribose 5-phosphate + ADP <=> Deoxyribose + ATP (R02750, EC 2.7.1.15). Catalysed by ribokinase: rbsK.
- 3-Oxoacyl-[acyl-carrier protein] <=> (3R)-3-Hydroxyacyl-[acyl-carrier protein]. (3R)-3-Hydroxyacyl-[acyl-carrier protein] + NADP+ <=> 3-Oxoacyl-[acyl-carrier protein] + NADPH + H+ (R02767, EC 1.1.1.100). Catalysed by 3-oxoacyl-[acyl-carrier protein] reductase: JWU58_18575, fabG.
- (3R)-3-Hydroxyacyl-[acyl-carrier protein] <=> trans-2,3-Dehydroacyl-[acyl-carrier protein]. (3R)-3-Hydroxyacyl-[acyl-carrier protein] <=> trans-2,3-Dehydroacyl-[acyl-carrier protein] + H2O (R10208, EC 4.2.1.59). Catalysed by 3-hydroxyacyl-[acyl-carrier protein] dehydratase / trans-2-decenoyl-[acyl-carrier protein] isomerase: fabA; 3-hydroxyacyl-[acyl-carrier-protein] dehydratase: fabZ.
- UDPMurNAc(oyl-L-Ala-D-gamma-Glu-L-Lys-D-Ala-D-Ala) <=> MurAc(oyl-L-Ala-D-gamma-Glu-L-Lys-D-Ala-D-Ala)-diphospho-undecaprenol. UDPMurNAc(oyl-L-Ala-D-gamma-Glu-L-Lys-D-Ala-D-Ala) + di-trans,poly-cis-Undecaprenyl phosphate <=> UMP + MurAc(oyl-L-Ala-D-gamma-Glu-L-Lys-D-Ala-D-Ala)-diphospho-undecaprenol (R05629, EC 2.7.8.13). Catalysed by phospho-N-acetylmuramoyl-pentapeptide-transferase: JWU58_05660.
- MurAc(oyl-L-Ala-D-gamma-Glu-L-Lys-D-Ala-D-Ala)-diphospho-undecaprenol <=> Undecaprenyl-diphospho-N-acetylmuramoyl-(N-acetylglucosamine)-L-alanyl-gamma-D-glutamyl-L-lysyl-D-alanyl-D-alanine. MurAc(oyl-L-Ala-D-gamma-Glu-L-Lys-D-Ala-D-Ala)-diphospho-undecaprenol + UDP-N-acetyl-alpha-D-glucosamine <=> Undecaprenyl-diphospho-N-acetylmuramoyl-(N-acetylglucosamine)-L-alanyl-gamma-D-glutamyl-L-lysyl-D-alanyl-D-alanine + UDP (R05662, EC 2.4.1.227). Catalysed by UDP-N-acetylglucosamine--N-acetylmuramyl-(pentapeptide) pyrophosphoryl-undecaprenol N-acetylglucosamine transferase: murG.
- XTP <=> Xanthosine 5'-phosphate. XTP + H2O <=> Xanthosine 5'-phosphate + Diphosphate (R02720, EC 3.6.1.66). Catalysed by XTP/dITP diphosphohydrolase: rdgB.
- 5-Hydroxyindoleacetaldehyde <=> Serotonin. Serotonin + H2O + Oxygen <=> 5-Hydroxyindoleacetaldehyde + Ammonia + Hydrogen peroxide (R02908, EC 1.4.3.4). Catalysed by monoamine oxidase: JWU58_02635.
- UDP-N-acetylmuramoyl-L-alanine <=> UDP-N-acetylmuramate. ATP + UDP-N-acetylmuramate + L-Alanine <=> ADP + Orthophosphate + UDP-N-acetylmuramoyl-L-alanine (R03193, EC 6.3.2.8). Catalysed by UDP-N-acetylmuramate--alanine ligase: murC (JWU58_05680).
- 2-Carboxy-2,5-dihydro-5-oxofuran-2-acetate <=> 3-Carboxy-cis,cis-muconate (R03307, EC 5.5.1.2). Catalysed by 3-carboxy-cis,cis-muconate cycloisomerase: JWU58_21185.
- 3-Carboxy-cis,cis-muconate <=> 3,4-Dihydroxybenzoate. 3,4-Dihydroxybenzoate + Oxygen <=> 3-Carboxy-cis,cis-muconate (R01631, EC 1.13.11.3). Catalysed by protocatechuate 3,4-dioxygenase, alpha subunit: pcaG (JWU58_21195); protocatechuate 3,4-dioxygenase, beta subunit: pcaH (JWU58_21200).
- 2-Carboxy-2,5-dihydro-5-oxofuran-2-acetate <=> 2-Oxo-2,3-dihydrofuran-5-acetate. 2-Carboxy-2,5-dihydro-5-oxofuran-2-acetate <=> 2-Oxo-2,3-dihydrofuran-5-acetate + CO2 (R03470, EC 4.1.1.44). Catalysed by 4-carboxymuconolactone decarboxylase: JWU58_12030, JWU58_15905, JWU58_15915, pcaC (JWU58_21175), JWU58_23350.
- 3'-AMP <=> Adenosine. 3'-AMP + H2O <=> Adenosine + Orthophosphate (R01562, EC 3.1.3.6). Catalysed by 5'/3'-nucleotidase: surE.
- 3'-UMP <=> Uridine. 3'-UMP + H2O <=> Uridine + Orthophosphate (R01877, EC 3.1.3.6). Catalysed by 5'/3'-nucleotidase: surE.
- Cyanate <=> Carbamate. Cyanate + H+ + HCO3- <=> CO2 + Carbamate (R03546, EC 4.2.1.104). Catalysed by cyanate lyase: cynS (JWU58_11590).
- Carbamate <=> Carbamoyl phosphate. ATP + Carbamate <=> ADP + Carbamoyl phosphate (R01395, EC 2.7.2.2, 6.3.5.5). Catalysed by carbamate kinase: arcC; carbamoyl-phosphate synthase large subunit: carB; carbamoyl-phosphate synthase small subunit: carA.
- Hydrogen selenide <=> Selenophosphoric acid. ATP + Hydrogen selenide + H2O <=> AMP + Selenophosphoric acid + Orthophosphate (R03595, EC 2.7.9.3). Catalysed by selenide, water dikinase: selD (JWU58_09960).
- Selenophosphoric acid <=> L-Selenocysteinyl-tRNA(Sec). L-Seryl-tRNA(Sec) + Selenophosphoric acid <=> L-Selenocysteinyl-tRNA(Sec) + Orthophosphate (R08219, EC 2.9.1.1). Catalysed by L-seryl-tRNA(Ser) seleniumtransferase: JWU58_13110.
- Glutaminyl-tRNA <=> L-Glutamine. ATP + L-Glutamine + tRNA(Gln) <=> AMP + Diphosphate + Glutaminyl-tRNA (R03652, EC 6.1.1.18). Catalysed by glutaminyl-tRNA synthetase: JWU58_10525.
- Aminoacetone <=> Methylglyoxal. Aminoacetone + H2O + Oxygen <=> Methylglyoxal + Ammonia + Hydrogen peroxide (R02529, EC 1.4.3.4). Catalysed by monoamine oxidase: JWU58_02635.
- Phylloquinone <=> Phylloquinol. Phylloquinone + NADH + H+ <=> Phylloquinol + NAD+ (R03816, EC 1.6.5.2). Catalysed by NAD(P)H dehydrogenase (quinone): JWU58_13375; NAD(P)H dehydrogenase (quinone): wrbA.
- Glutaminyl-tRNA <=> L-Glutamyl-tRNA(Gln). Glutaminyl-tRNA + L-Glutamate + Orthophosphate + ADP <=> L-Glutamyl-tRNA(Gln) + L-Glutamine + ATP + H2O (R03905, EC 6.3.5.7). Catalysed by aspartyl-tRNA(Asn)/glutamyl-tRNA(Gln) amidotransferase subunit A: gatA (JWU58_23330); aspartyl-tRNA(Asn)/glutamyl-tRNA(Gln) amidotransferase subunit B: gatB (JWU58_23335); aspartyl-tRNA(Asn)/glutamyl-tRNA(Gln) amidotransferase subunit C: gatC (JWU58_23325).
- 3'-CMP <=> Cytidine. 3'-CMP + H2O <=> Cytidine + Orthophosphate (R02370, EC 3.1.3.6). Catalysed by 5'/3'-nucleotidase: surE.
- 2-Hydroxyglutarate <=> 2-Hydroxyglutaryl-CoA. Acetyl-CoA + 2-Hydroxyglutarate <=> Acetate + 2-Hydroxyglutaryl-CoA (R04000, EC 2.8.3.12). Catalysed by glutaconate CoA-transferase, subunit B: JWU58_21210.
- 3-Hydroxyisovaleryl-CoA <=> 3-Methylcrotonyl-CoA. 3-Hydroxyisovaleryl-CoA <=> 3-Methylcrotonyl-CoA + H2O (R04137, EC 4.2.1.17). Catalysed by enoyl-CoA hydratase: JWU58_13655; 3-hydroxyacyl-CoA dehydrogenase / enoyl-CoA hydratase / 3-hydroxybutyryl-CoA epimerase: JWU58_18700; 3-hydroxyacyl-CoA dehydrogenase / enoyl-CoA hydratase / 3-hydroxybutyryl-CoA epimerase / enoyl-CoA isomerase: fadB.
- (2S,3S)-3-Hydroxy-2-methylbutanoyl-CoA <=> 2-Methylacetoacetyl-CoA. (2S,3S)-3-Hydroxy-2-methylbutanoyl-CoA + NAD+ <=> 2-Methylacetoacetyl-CoA + NADH + H+ (R04203, EC 1.1.1.35). Catalysed by 3-hydroxyacyl-CoA dehydrogenase / enoyl-CoA hydratase / 3-hydroxybutyryl-CoA epimerase: JWU58_18700; 3-hydroxyacyl-CoA dehydrogenase / enoyl-CoA hydratase / 3-hydroxybutyryl-CoA epimerase / enoyl-CoA isomerase: fadB.
- (2S,3S)-3-Hydroxy-2-methylbutanoyl-CoA <=> 2-Methylbut-2-enoyl-CoA. (2S,3S)-3-Hydroxy-2-methylbutanoyl-CoA <=> 2-Methylbut-2-enoyl-CoA + H2O (R04204, EC 4.2.1.17). Catalysed by enoyl-CoA hydratase: JWU58_13655; 3-hydroxyacyl-CoA dehydrogenase / enoyl-CoA hydratase / 3-hydroxybutyryl-CoA epimerase: JWU58_18700; 3-hydroxyacyl-CoA dehydrogenase / enoyl-CoA hydratase / 3-hydroxybutyryl-CoA epimerase / enoyl-CoA isomerase: fadB.
- 2-Methylbut-2-enoyl-CoA <=> (S)-2-Methylbutanoyl-CoA. (S)-2-Methylbutanoyl-CoA + Acceptor <=> 2-Methylbut-2-enoyl-CoA + Reduced acceptor (R03172, EC 1.3.8.1). Catalysed by butyryl-CoA dehydrogenase: JWU58_13660.
- 5-Hydroxykynurenamine <=> 4,6-Dihydroxyquinoline. 5-Hydroxykynurenamine + H2O + Oxygen <=> 4,6-Dihydroxyquinoline + Ammonia + Hydrogen peroxide + H2O (R04908, EC 1.4.3.4). Catalysed by monoamine oxidase: JWU58_02635.
- Selenohomocysteine <=> L-Selenomethionine. Selenohomocysteine + 5-Methyltetrahydropteroyltri-L-glutamate <=> L-Selenomethionine + Tetrahydropteroyltri-L-glutamate (R09365, EC 2.1.1.13, 2.1.1.14). Catalysed by 5-methyltetrahydrofolate--homocysteine methyltransferase: metH; 5-methyltetrahydropteroyltriglutamate--homocysteine methyltransferase: metE.
- L-Selenomethionine <=> Selenomethionyl-tRNA(Met). ATP + L-Selenomethionine + tRNA(Met) <=> AMP + Diphosphate + Selenomethionyl-tRNA(Met) (R04773, EC 6.1.1.10). Catalysed by methionyl-tRNA synthetase: metG (JWU58_06460).
- Guanosine 3'-phosphate <=> Guanosine. Guanosine 3'-phosphate + H2O <=> Guanosine + Orthophosphate (R02148, EC 3.1.3.6). Catalysed by 5'/3'-nucleotidase: surE.
- trans-3-Chloroallyl aldehyde <=> trans-3-Chloro-2-propene-1-ol. trans-3-Chloro-2-propene-1-ol + NAD+ <=> trans-3-Chloroallyl aldehyde + NADH + H+ (R05233, EC 1.1.1.1). Catalysed by S-(hydroxymethyl)glutathione dehydrogenase / alcohol dehydrogenase: JWU58_21945; alcohol dehydrogenase: yiaY.
- cis-3-Chloroallyl aldehyde <=> cis-3-Chloro-2-propene-1-ol. cis-3-Chloro-2-propene-1-ol + NAD+ <=> cis-3-Chloroallyl aldehyde + NADH + H+ (R05234, EC 1.1.1.1). Catalysed by S-(hydroxymethyl)glutathione dehydrogenase / alcohol dehydrogenase: JWU58_21945; alcohol dehydrogenase: yiaY.
- Chloroacetic acid <=> Glycolate. Chloroacetic acid + H2O <=> Glycolate + Hydrochloric acid (R05287, EC 3.8.1.2). Catalysed by 2-haloacid dehalogenase: JWU58_09785.
- D-Galactarate <=> 5-Dehydro-4-deoxy-D-glucarate. D-Galactarate <=> 5-Dehydro-4-deoxy-D-glucarate + H2O (R05608, EC 4.2.1.42). Catalysed by galactarate dehydratase: garD (JWU58_23360).
- Cobalt-precorrin 3 <=> Cobalt-precorrin 4. Cobalt-precorrin 3 + S-Adenosyl-L-methionine <=> Cobalt-precorrin 4 + S-Adenosyl-L-homocysteine (R05809, EC 2.1.1.131). Catalysed by cobalt-precorrin 5A hydrolase / cobalt-factor III methyltransferase / precorrin-3B C17-methyltransferase: cobJ.
- L-Allothreonine <=> Glycine. L-Allothreonine <=> Glycine + Acetaldehyde (R06171, EC 4.1.2.48). Catalysed by threonine aldolase: JWU58_02965.
- Ethanol <=> Acetaldehyde. Ethanol + Ubiquinone <=> Acetaldehyde + Ubiquinol (R09479, EC 1.1.5.5). Catalysed by alcohol dehydrogenase (quinone), cytochrome c subunit: JWU58_00165.
- Linamarin <=> Acetone cyanohydrin. Linamarin + H2O <=> Acetone cyanohydrin + beta-D-Glucose (R10040, EC 3.2.1.21). Catalysed by beta-glucosidase: bglX.
- Propane-1,2-diol <=> Hydroxyacetone. Propane-1,2-diol + NAD+ <=> Hydroxyacetone + NADH + H+ (R10717, EC 1.1.1.6). Catalysed by glycerol dehydrogenase: JWU58_14420.
- gamma-L-Glutamyl-L-2-aminobutyrate <=> Ophthalmate. ATP + gamma-L-Glutamyl-L-2-aminobutyrate + Glycine <=> ADP + Orthophosphate + Ophthalmate (R10994, EC 6.3.2.3). Catalysed by glutathione synthase: gshB.
- H. pylori KDO2-lipid IVA <=> Stearoyl-KDO2-lipid IVA. Octadecanoyl-[acyl-carrier protein] + H. pylori KDO2-lipid IVA <=> Stearoyl-KDO2-lipid IVA + Acyl-carrier protein (R12193, EC 2.3.1.-). Catalysed by Kdo2-lipid IVA lauroyltransferase/acyltransferase: JWU58_00515.
- Acyl-[acyl-carrier protein] <=> Acyl phosphate. Acyl-[acyl-carrier protein] + Orthophosphate <=> Acyl phosphate + Acyl-carrier protein (R12240, EC 2.3.1.274). Catalysed by phosphate acyltransferase: plsX (JWU58_08135).
- Daidzin <=> Daidzein. Daidzin + H2O <=> Daidzein + beta-D-Glucose (R13051, EC 3.2.1.21). Catalysed by beta-glucosidase: bglX.

Other genes on the map
- ccoN (JWU58_18185): cytochrome-c oxidase, cbb3-type subunit I [K00404; EC 7.1.1.9]
- ccoN (JWU58_18205): cytochrome-c oxidase, cbb3-type subunit I [K00404; EC 7.1.1.9]
- ccoO (JWU58_18190): cytochrome-c oxidase, cbb3-type subunit II [K00405]
- ccoO (JWU58_18210): cytochrome-c oxidase, cbb3-type subunit II [K00405]
- ccoP (JWU58_18200): cytochrome-c oxidase, cbb3-type subunit III [K00406]
- ccoP (JWU58_18220): cytochrome-c oxidase, cbb3-type subunit III [K00406]
- JWU58_18195: cbb3-type cytochrome c oxidase subunit 3 [K00407]
- JWU58_18215: cbb3-type cytochrome c oxidase subunit 3 [K00407]
- petA (JWU58_05575): ubiquinol-cytochrome c reductase iron-sulfur subunit [K00411; EC 7.1.1.8]
- JWU58_05580: cytochrome bc complex cytochrome b subunit [K00412]
- JWU58_05585: cytochrome c1 [K00413]
- atpB (JWU58_00640): F-type H+-transporting ATPase subunit a [K02108]
- JWU58_00650: F0F1 ATP synthase subunit B [K02109]
- atpE (JWU58_00645): F-type H+-transporting ATPase subunit c [K02110]
- atpA (JWU58_00660): F-type H+/Na+-transporting ATPase subunit alpha [K02111; EC 7.1.2.2, 7.2.2.1]
- atpD (JWU58_00670): F-type H+/Na+-transporting ATPase subunit beta [K02112; EC 7.1.2.2, 7.2.2.1]
- JWU58_00655: F0F1 ATP synthase subunit delta [K02113]
- atpG (JWU58_00665): F-type H+-transporting ATPase subunit gamma [K02115]
- ctaD (JWU58_00200): cytochrome c oxidase subunit I [K02274; EC 7.1.1.9]
- coxB (JWU58_00195): cytochrome c oxidase subunit II [K02275; EC 7.1.1.9]
- cyoC (JWU58_05805): cytochrome o ubiquinol oxidase subunit III [K02299]
- cyoD (JWU58_05810): cytochrome o ubiquinol oxidase subunit IV [K02300]
- cyoD (JWU58_14560): cytochrome o ubiquinol oxidase subunit IV [K02300]
- waaC (JWU58_25075): lipopolysaccharide heptosyltransferase I [K02841; EC 2.4.99.23]
- waaF (JWU58_25080): lipopolysaccharide heptosyltransferase II [K02843; EC 2.4.99.24]
- JWU58_25070: glycosyltransferase family 4 protein [K02844; EC 2.4.1.-]
- rfaP (JWU58_25065): lipopolysaccharide core heptose(I) kinase [K02848; EC 2.7.1.235]
- mtgA (JWU58_02410): peptidoglycan glycosyltransferase [K03814; EC 2.4.99.28]
- mrcB (JWU58_05070): penicillin-binding protein 1B [K05365; EC 2.4.99.28, 3.4.16.4]
- JWU58_25390: penicillin-binding protein 1A [K05366; EC 2.4.99.28, 3.4.16.4]
- mrdA (JWU58_04230): penicillin-binding protein 2 [K05515; EC 3.4.16.4]
- mrdA (JWU58_09335): penicillin-binding protein 2 [K05515; EC 3.4.16.4]
- dacB (JWU58_18390): serine-type D-Ala-D-Ala carboxypeptidase/endopeptidase (penicillin-binding protein 4) [K07259; EC 3.4.16.4, 3.4.21.-]
- JWU58_06585: cache domain-containing protein [K08738]
- JWU58_10855: cytochrome c family protein [K08738]

Modules complete in this genome
- Valine/isoleucine biosynthesis, pyruvate => valine / 2-oxobutanoate => isoleucine (M00019)
- Serine biosynthesis, glycerate-3P => serine (M00020)
- Cysteine biosynthesis, serine => cysteine (M00021)
- Shikimate pathway, phosphoenolpyruvate + erythrose-4P => chorismate (M00022)
- Tryptophan biosynthesis, chorismate => tryptophan (M00023)
- Phenylalanine biosynthesis, chorismate => phenylpyruvate => phenylalanine (M00024)
- Riboflavin biosynthesis, plants and bacteria, GTP => riboflavin/FMN/FAD (M00125)
- Histidine biosynthesis, PRPP => histidine (M00026)
- Ornithine biosynthesis, glutamate => ornithine (M00028)
- Pyrimidine degradation, uracil => beta-alanine, thymine => 3-aminoisobutanoate (M00046)
- De novo purine biosynthesis, PRPP + glutamine => IMP (M00048)
- Adenine ribonucleotide biosynthesis, IMP => ADP,ATP (M00049)
- Guanine ribonucleotide biosynthesis, IMP => GDP,GTP (M00050)
- Cytochrome c oxidase, cbb3-type (M00156)
- Methionine salvage pathway (M00034)
- Leucine degradation, leucine => acetoacetate + acetyl-CoA (M00036)
- beta-Oxidation, acyl-CoA synthesis (M00086)
- CMP-KDO biosynthesis, ribulose-5P => CMP-KDO (M00063)
- Histidine degradation, histidine => N-formiminoglutamate => glutamate (M00045)
- NADH:quinone oxidoreductase, prokaryotes (M00144)
- Succinate dehydrogenase, prokaryotes (M00149)
- Citrate cycle, first carbon oxidation, oxaloacetate => 2-oxoglutarate (M00010)
- Citrate cycle, second carbon oxidation, 2-oxoglutarate => oxaloacetate (M00011)
- Glycolysis, core module involving three-carbon compounds (M00002)
- Gluconeogenesis, oxaloacetate => fructose-6P (M00003)
- Ubiquinone biosynthesis, prokaryotes, chorismate (+ polyprenyl-PP) => ubiquinol (M00117)
- Pentose phosphate pathway, non-oxidative phase, fructose-6P => ribose-5P (M00007)
- Entner-Doudoroff pathway, glucose-6P => glyceraldehyde-3P + pyruvate (M00008)
- Lysine biosynthesis, succinyl-DAP pathway, aspartate => lysine (M00016)
- Coenzyme A biosynthesis, pantothenate => CoA (M00120)
- Cobalamin biosynthesis, cobyrinate a,c-diamide => cobalamin (M00122)
- Biotin biosynthesis, pimeloyl-ACP/CoA => biotin (M00123)
- Pyridoxal phosphate biosynthesis, erythrose-4P => pyridoxal-P (M00124)
- Assimilatory sulfate reduction, sulfate => H2S (M00176)
- Cytochrome bc1 complex respiratory unit (M00151)
- Cytochrome c oxidase, prokaryotes (M00155)
- UDP-Glc biosynthesis, Glc => UDP-Glc (M00549)
- Galactonate degradation, De Ley-Doudoroff pathway, galactonate => glycerate-3P (M00552)
- Cytochrome o ubiquinol oxidase (M00417)
- Assimilatory nitrate reduction, nitrate => ammonia (M00531)
- Isoleucine biosynthesis, threonine => 2-oxobutanoate => isoleucine (M00570)
- Pimeloyl-ACP biosynthesis, BioC-BioH pathway, malonyl-ACP => pimeloyl-ACP (M00572)
- F-type ATPase, prokaryotes and chloroplasts (M00157)
- Leucine biosynthesis, 2-oxoisovalerate => 2-oxoisocaproate (M00432)
- Fatty acid biosynthesis, elongation (M00083)
- Pyruvate oxidation, pyruvate => acetyl-CoA (M00307)
- beta-Oxidation (M00087)
- Phosphatidylethanolamine (PE) biosynthesis, PA => PS => PE (M00093)
- dTDP-L-Rha biosynthesis, Glc-1P => dTDP-L-Rha (M00793)
- Arginine succinyltransferase pathway, arginine => glutamate (M00879)
- Lipoic acid biosynthesis, plants and bacteria, octanoyl-ACP => dihydrolipoyl-E2/H (M00881)
- Pyrimidine deoxyribonucleotide biosynthesis, UDP => dTTP (M00938)
- Betaine degradation, bacteria, betaine => pyruvate (M00975)
- Proline degradation, proline => glutamate (M00970)
- Lysine degradation, bacteria, L-lysine => glutarate => succinate/acetyl-CoA (M00957)
- Guanine ribonucleotide degradation, GMP => Urate (M00959)
- UDP-GlcNAc biosynthesis, prokaryotes, Fru-6P => UDP-GlcNAc (M00909)
- Adenine ribonucleotide degradation, AMP => Urate (M00958)
- UDP-MurNAc biosynthesis, Fru-6P => UDP-MurNAc (M00995)
- PreQ1 biosynthesis, GTP => 7-Aminomethyl-7-deazaguanine (M00988)
- UDP-GlcA/GalA biosynthesis, UDP-Glc => UDP-GlcA => UDP-GalA (M00999)
- UDP-QuiNAc biosynthesis, UDP-GlcNAc => UDP-QuiNAc (M01009)
- UDP-MurNAc biosynthesis, anhMurNAc => UDP-MurNAc (M00996)
- Methylcitrate cycle (M00982)
- GDP-Man biosynthesis, Fru-6P => GDP-Man (M01000)
- GDP-D-Rha biosynthesis, GDP-Man => GDP-D-Rha (M01018)

Related pathways
- Glycolysis / Gluconeogenesis; Citrate cycle (TCA cycle); Pentose phosphate pathway; Pentose and glucuronate interconversions; Fructose and mannose metabolism; Galactose metabolism; Ascorbate and aldarate metabolism; Fatty acid biosynthesis; Fatty acid degradation; Mycolic acid biosynthesis; Ubiquinone and other terpenoid-quinone biosynthesis; Oxidative phosphorylation; Arginine biosynthesis; Purine metabolism; Pyrimidine metabolism; Alanine, aspartate and glutamate metabolism; Glycine, serine and threonine metabolism; Monobactam biosynthesis; Cysteine and methionine metabolism; Valine, leucine and isoleucine degradation; Valine, leucine and isoleucine biosynthesis; Lysine biosynthesis; Lysine degradation; Arginine and proline metabolism; Carbapenem biosynthesis; Histidine metabolism; Tyrosine metabolism; Phenylalanine metabolism; Benzoate degradation; Tryptophan metabolism; Phenylalanine, tyrosine and tryptophan biosynthesis; Novobiocin biosynthesis; beta-Alanine metabolism; Taurine and hypotaurine metabolism; Phosphonate and phosphinate metabolism; Selenocompound metabolism; Cyanoamino acid metabolism; D-Amino acid metabolism; Glutathione metabolism; Starch and sucrose metabolism; Amino sugar and nucleotide sugar metabolism; Streptomycin biosynthesis; Polyketide sugar unit biosynthesis; Acarbose and validamycin biosynthesis; Lipopolysaccharide biosynthesis; O-Antigen nucleotide sugar biosynthesis; Exopolysaccharide biosynthesis; Peptidoglycan biosynthesis; Teichoic acid biosynthesis; Glycerolipid metabolism; Inositol phosphate metabolism; Glycerophospholipid metabolism; alpha-Linolenic acid metabolism; Pyruvate metabolism; Chloroalkane and chloroalkene degradation; Naphthalene degradation; Aminobenzoate degradation; Glyoxylate and dicarboxylate metabolism; Nitrotoluene degradation; Propanoate metabolism; Styrene degradation; Butanoate metabolism; C5-Branched dibasic acid metabolism; One carbon pool by folate; Methane metabolism; Carbon fixation by Calvin cycle; Other carbon fixation pathways; Thiamine metabolism; Riboflavin metabolism; Vitamin B6 metabolism; Nicotinate and nicotinamide metabolism; Pantothenate and CoA biosynthesis; Biotin metabolism; Lipoic acid metabolism; Folate biosynthesis; Atrazine degradation; Porphyrin metabolism; Terpenoid backbone biosynthesis; Limonene degradation; Pinene, camphor and geraniol degradation; Nitrogen metabolism; Sulfur metabolism; Caprolactam degradation; Degradation of flavonoids; Biosynthesis of various plant secondary metabolites; Biosynthesis of unsaturated fatty acids
